One subsystem of AGORA2 Staphylococcus aureus CA 347, a genome-scale metabolic model of Staphylococcus aureus CA 347, version 2.01: 4 reactions and 3 genes.

- 4-Aminobutanal + Water + Nicotinamide adenine dinucleotide -> 4-Aminobutanoate + 2 proton + Nicotinamide adenine dinucleotide - reduced in the cytosol. Aminobutyraldehyde Dehydrogenase (EC 1.2.1.-, 1.2.1.19, 1.2.1.3), encoded by CA347_RS11370 or CA347_RS10380.
- 4-Aminobutanal + Water + Nicotinamide adenine dinucleotide phosphate <-> 4-Aminobutanoate + 2 proton + Nicotinamide adenine dinucleotide phosphate - reduced in the cytosol. 4-Aminobutyraldehyde:nad[c]+ oxidoreductase (EC 1.2.1.3), encoded by CA347_RS11370 or CA347_RS10380.
- L-aspartate + proton -> beta-alanine + Carbon dioxide in the cytosol. Aspartate 1-Decarboxylase (EC 4.1.1.11, 4.1.1.15), encoded by 1323661.3.2586.peg.
- beta-Aminopropion aldehyde + Water + Nicotinamide adenine dinucleotide -> beta-alanine + 2 proton + Nicotinamide adenine dinucleotide - reduced in the cytosol. Beta-Aminopropion Aldehyde:NAD+ Oxidoreductase, encoded by CA347_RS11370 or CA347_RS10380.

Subsystem: Beta-alanine metabolism